BiGGr 562_19202: Reactions with no subsystem (part 5 of 5)
Organism: Escherichia coli (genome 562.19202)
579 reactions and 254 genes.

475. Lysophospholipase L1 (2-acylglycerophosphotidate, n-C14:1) (periplasm) (__Ecoli_panGEMs__LPLIPAL1A141pp)
   1-tetradec-7-enoyl-sn-glycerol 3-phosphate + H2O => sn-glycerol 3-phosphate(2-) + hydron + myristoleate  (periplasm)
   Genes: ABAFGPLL_03339

476. Phospholipase A1 (phosphatidate, n-C14:1) (periplasm) (__Ecoli_panGEMs__PLIPA1A141pp)
   H2O + 1,2-ditetradec-7-enoyl-sn-glycerol 3-phosphate => 2-tetradec-7-enoyl-sn-glycerol 3-phosphate + myristoleate  (periplasm)
   Genes: ABAFGPLL_04457

477. Phospholipase A1 (phosphatidylglycerol, n-C14:1) (periplasm) (__Ecoli_panGEMs__PLIPA1G141pp)
   H2O + Phosphatidylglycerol (ditetradec-7-enoyl, n-C14:1) => 2-Acyl-sn-glycero-3-phosphoglycerol (n-C14:1) + hydron + myristoleate  (periplasm)
   Genes: ABAFGPLL_04457

478. Phospholipase A2 (phosphatidylglycerol, n-C14:1) (periplasm) (__Ecoli_panGEMs__PLIPA2G141pp)
   H2O + Phosphatidylglycerol (ditetradec-7-enoyl, n-C14:1) => 1-Acyl-sn-glycero-3-phosphoglycerol (n-C14:1) + hydron + myristoleate  (periplasm)
   Genes: ABAFGPLL_04457

479. Lysophospholipase L1 (2-acylglycerophosphoglycerol, n-C14:1) (periplasm) (__Ecoli_panGEMs__LPLIPAL1G141pp)
   1-Acyl-sn-glycero-3-phosphoglycerol (n-C14:1) + H2O => sn-glycero-3-phosphoglycerol(1-) + hydron + myristoleate  (periplasm)
   Genes: ABAFGPLL_03339

480. Phosphatidylglycerol phosphate phosphatase (periplasm, n-C14:1) (__Ecoli_panGEMs__PGPP141pp)
   H2O + Phosphatidylglycerophosphate (ditetradec-7-enoyl, n-C14:1) => Phosphatidylglycerol (ditetradec-7-enoyl, n-C14:1) + phosphate  (periplasm)
   Genes: ABAFGPLL_03418 or ABAFGPLL_02543

481. Phosphatidylglycerol phosphate phosphatase (periplasm, n-C16:0) (__Ecoli_panGEMs__PGPP160pp)
   H2O + Phosphatidylglycerophosphate (dihexadecanoyl, n-C16:0) => Phosphatidylglycerol (dihexadecanoyl, n-C16:0) + phosphate  (periplasm)
   Genes: ABAFGPLL_03418 or ABAFGPLL_02543

482. Phosphatidylglycerol phosphate phosphatase (periplasm, n-C18:0) (__Ecoli_panGEMs__PGPP180pp)
   H2O + Phosphatidylglycerophosphate (dioctadecanoyl, n-C18:0) => Phosphatidylglycerol (dioctadecanoyl, n-C18:0) + phosphate  (periplasm)
   Genes: ABAFGPLL_03418 or ABAFGPLL_02543

483. Lysophospholipase L2 (2-acylglycerophosphotidate, n-C14:1) (__Ecoli_panGEMs__LPLIPAL2A141)
   2-tetradec-7-enoyl-sn-glycerol 3-phosphate + H2O => sn-glycerol 3-phosphate(2-) + 2 hydron + myristoleate  (cytosol)
   Genes: ABAFGPLL_04453

484. Phosphatidylglycerol synthase (n-C16:0) (__Ecoli_panGEMs__PGSA160)
   CDP-dipalmitoyl-sn-glycerol(2-) + sn-glycerol 3-phosphate(2-) => cytidine 5'-monophosphate(2-) + hydron + Phosphatidylglycerophosphate (dihexadecanoyl, n-C16:0)  (cytosol)
   Genes: ABAFGPLL_01796

485. Phosphatidylglycerol phosphate phosphatase (n-C16:0) (__Ecoli_panGEMs__PGPP160)
   H2O + Phosphatidylglycerophosphate (dihexadecanoyl, n-C16:0) => Phosphatidylglycerol (dihexadecanoyl, n-C16:0) + phosphate  (cytosol)
   Genes: ABAFGPLL_03418 or ABAFGPLL_02543

486. Murein crosslinking transpeptidase 1A:(A2pm->D-ala) (periplasm) (__Ecoli_panGEMs__MCTP1App)
   Two linked disacharide pentapeptide murein units (uncrosslinked, middle of chain) => D-alanine + Two disacharide linked murein units, pentapeptide crosslinked tetrapeptide (A2pm->D-ala) (middle of chain)  (periplasm)
   Genes: (ABAFGPLL_03223 and ABAFGPLL_03798 and ABAFGPLL_00372) or (ABAFGPLL_03223 and ABAFGPLL_03798 and ABAFGPLL_03735)

487. Murein D,D-carboxypeptidase (murein5px4p) (periplasm) (__Ecoli_panGEMs__MDDCP1pp)
   H2O + Two disacharide linked murein units, pentapeptide crosslinked tetrapeptide (A2pm->D-ala) (middle of chain) => D-alanine + Two disacharide linked murein units, tetrapeptide corsslinked tetrapeptide (A2pm->D-ala) (middle of chain)  (periplasm)
   Genes: ABAFGPLL_03226 or ABAFGPLL_00566 or ABAFGPLL_03023 or ABAFGPLL_01714 or ABAFGPLL_03459 or ABAFGPLL_01329

488. Murein D,D-endopeptidase (murein4px4p) (periplasm) (__Ecoli_panGEMs__MDDEP1pp)
   H2O + Two disacharide linked murein units, tetrapeptide corsslinked tetrapeptide (A2pm->D-ala) (middle of chain) => Two linked disacharide tetrapeptide murein units (uncrosslinked, middle of chain)  (periplasm)
   Genes: ABAFGPLL_00566 or ABAFGPLL_01413 or ABAFGPLL_01594 or ABAFGPLL_02110 or ABAFGPLL_01901 or ABAFGPLL_01552 or ABAFGPLL_03459

489. Murein lytic transglycosylase (murein4p4p) (periplasm) (__Ecoli_panGEMs__MLTGY1pp)
   Two linked disacharide tetrapeptide murein units (uncrosslinked, middle of chain) => 2 N-Acetyl-D-glucosamine(anhydrous)N-Acetylmuramyl-tetrapeptide  (periplasm)
   Genes: ABAFGPLL_00801 or ABAFGPLL_03889 or ABAFGPLL_00965 or ABAFGPLL_01090 or ABAFGPLL_02634 or ABAFGPLL_01201 or ABAFGPLL_03673 or ABAFGPLL_02768

490. N-Acetyl-D-glucosamine(anhydrous)N-Acetylmuramyl-tetrapeptide amidase (periplasm) (__Ecoli_panGEMs__AGM4PApp)
   N-Acetyl-D-glucosamine(anhydrous)N-Acetylmuramyl-tetrapeptide + H2O => L-alanine-D-glutamate-meso-2,6-diaminoheptanedioate-D-alanine + N-Acetyl-D-glucosamine(anhydrous)N-Acetylmuramic acid  (periplasm)
   Genes: ABAFGPLL_00961 or ABAFGPLL_04094 or ABAFGPLL_01324 or ABAFGPLL_02995

491. Tetrapeptide L,D-carboxypeptidase (periplasm) (__Ecoli_panGEMs__4PCPpp)
   L-alanine-D-glutamate-meso-2,6-diaminoheptanedioate-D-alanine + H2O => L-alanine-D-glutamate-meso-2,6-diaminoheptanedioate + D-alanine  (periplasm)
   Genes: ABAFGPLL_01552

492. N-Acetyl-D-glucosamine(anhydrous)N-Acetylmuramyl-tetrapeptide L,D-carboxypeptidase (periplasmic) (__Ecoli_panGEMs__AGM4PCPpp)
   N-Acetyl-D-glucosamine(anhydrous)N-Acetylmuramyl-tetrapeptide + H2O => D-alanine + N-Acetyl-D-glucosamine(anhydrous)N-Acetylmuramyl-tripeptide  (periplasm)
   Genes: ABAFGPLL_01552

493. N-Acetyl-D-glucosamine(anhydrous)N-Acetylmuramyl-tripeptide amidase (periplasm) (__Ecoli_panGEMs__AGM3PApp)
   N-Acetyl-D-glucosamine(anhydrous)N-Acetylmuramyl-tripeptide + H2O => L-alanine-D-glutamate-meso-2,6-diaminoheptanedioate + N-Acetyl-D-glucosamine(anhydrous)N-Acetylmuramic acid  (periplasm)
   Genes: ABAFGPLL_04094 or ABAFGPLL_01324 or ABAFGPLL_00961 or ABAFGPLL_02995

494. Murein L,D-carboxypeptidase (murein4p4p) (periplasm) (__Ecoli_panGEMs__MLDCP1Bpp)
   H2O + Two linked disacharide tetrapeptide murein units (uncrosslinked, middle of chain) => D-alanine + Two linked disacharide tetrapeptide and tripeptide murein units (uncrosslinked, middle of chain)  (periplasm)
   Genes: ABAFGPLL_02936 or ABAFGPLL_01721 or ABAFGPLL_02752 or ABAFGPLL_02086 or ABAFGPLL_03044

495. Murein L,D-carboxypeptidase (murein4p3p) (periplasm) (__Ecoli_panGEMs__MLDCP2Bpp)
   H2O + Two linked disacharide tetrapeptide and tripeptide murein units (uncrosslinked, middle of chain) => D-alanine + Two linked disacharide tripeptide murein units (uncrosslinked, middle of chain)  (periplasm)
   Genes: ABAFGPLL_02752 or ABAFGPLL_03044 or ABAFGPLL_01721 or ABAFGPLL_02086 or ABAFGPLL_02936

496. Murein lytic transglycosylase (murein3p3p) (periplasm) (__Ecoli_panGEMs__MLTGY3pp)
   Two linked disacharide tripeptide murein units (uncrosslinked, middle of chain) => 2 N-Acetyl-D-glucosamine(anhydrous)N-Acetylmuramyl-tripeptide  (periplasm)
   Genes: ABAFGPLL_03889 or ABAFGPLL_00965 or ABAFGPLL_01090 or ABAFGPLL_02634 or ABAFGPLL_00801 or ABAFGPLL_01201 or ABAFGPLL_03673 or ABAFGPLL_02768

497. Murein lytic transglycosylase (murein4p3p) (periplasm) (__Ecoli_panGEMs__MLTGY2pp)
   Two linked disacharide tetrapeptide and tripeptide murein units (uncrosslinked, middle of chain) => N-Acetyl-D-glucosamine(anhydrous)N-Acetylmuramyl-tripeptide + N-Acetyl-D-glucosamine(anhydrous)N-Acetylmuramyl-tetrapeptide  (periplasm)
   Genes: ABAFGPLL_00801 or ABAFGPLL_03889 or ABAFGPLL_00965 or ABAFGPLL_01090 or ABAFGPLL_02634 or ABAFGPLL_01201 or ABAFGPLL_03673 or ABAFGPLL_02768

498. Murein L,D-carboxypeptidase (murein5px4p) (periplasm) (__Ecoli_panGEMs__MLDCP1App)
   H2O + Two disacharide linked murein units, pentapeptide crosslinked tetrapeptide (A2pm->D-ala) (middle of chain) => D-alanyl-D-alanine zwitterion + Two disacharide linked murein units, tripeptide crosslinked tetrapeptide (A2pm->D-ala) (middle of chain)  (periplasm)
   Genes: ABAFGPLL_02936 or ABAFGPLL_01721 or ABAFGPLL_02752 or ABAFGPLL_02086 or ABAFGPLL_03044

499. Murein D,D-endopeptidase (murein3px4p) (periplasm) (__Ecoli_panGEMs__MDDEP2pp)
   H2O + Two disacharide linked murein units, tripeptide crosslinked tetrapeptide (A2pm->D-ala) (middle of chain) => Two linked disacharide tetrapeptide and tripeptide murein units (uncrosslinked, middle of chain)  (periplasm)
   Genes: ABAFGPLL_00566 or ABAFGPLL_01413 or ABAFGPLL_01594 or ABAFGPLL_02110 or ABAFGPLL_01901 or ABAFGPLL_01552 or ABAFGPLL_03459

500. Murein D,D-endopeptidase (murein5px4p) (periplasm) (__Ecoli_panGEMs__MDDEP3pp)
   H2O + Two disacharide linked murein units, pentapeptide crosslinked tetrapeptide (A2pm->D-ala) (middle of chain) => Two linked disacharide pentapeptide and tetrapeptide murein units (uncrosslinked, middle of chain)  (periplasm)
   Genes: ABAFGPLL_00566 or ABAFGPLL_01413 or ABAFGPLL_01594 or ABAFGPLL_01552 or ABAFGPLL_03459 or ABAFGPLL_02110 or ABAFGPLL_01901

501. Murein D,D-carboxypeptidase (murein5p4p) (periplasm) (__Ecoli_panGEMs__MDDCP4pp)
   H2O + Two linked disacharide pentapeptide and tetrapeptide murein units (uncrosslinked, middle of chain) => D-alanine + Two linked disacharide tetrapeptide murein units (uncrosslinked, middle of chain)  (periplasm)
   Genes: ABAFGPLL_03226 or ABAFGPLL_00566 or ABAFGPLL_03023 or ABAFGPLL_01714 or ABAFGPLL_01329 or ABAFGPLL_03459

502. Murein crosslinking transpeptidase 1A:(A2pm->D-ala) (periplasm) (__Ecoli_panGEMs__MCTP2App)
   Three linked disacharide pentapeptide murein units (uncrosslinked, middle of chain) => 2 D-alanine + Three disacharide linked murein units (pentapeptide crosslinked tetrapeptide (A2pm->D-ala) tetrapeptide corsslinked tetrapeptide (A2pm->D-ala)) (middle of chain)  (periplasm)
   Genes: (ABAFGPLL_03223 and ABAFGPLL_03798 and ABAFGPLL_00372) or (ABAFGPLL_03223 and ABAFGPLL_03798 and ABAFGPLL_03735)

503. Murein D,D-carboxypeptidase (murein5px4px4p) (periplasm) (__Ecoli_panGEMs__MDDCP2pp)
   H2O + Three disacharide linked murein units (pentapeptide crosslinked tetrapeptide (A2pm->D-ala) tetrapeptide corsslinked tetrapeptide (A2pm->D-ala)) (middle of chain) => D-alanine + Three disacharide linked murein units (tetrapeptide crosslinked tetrapeptide (A2pm->D-ala) & tetrapeptide corsslinked tetrapeptide (A2pm->D-ala)) (middle of chain)  (periplasm)
   Genes: ABAFGPLL_03226 or ABAFGPLL_00566 or ABAFGPLL_03023 or ABAFGPLL_01714 or ABAFGPLL_01329 or ABAFGPLL_03459

504. Murein D,D-endopeptidase (murein4px4px4p) (periplasm) (__Ecoli_panGEMs__MDDEP4pp)
   H2O + Three disacharide linked murein units (tetrapeptide crosslinked tetrapeptide (A2pm->D-ala) & tetrapeptide corsslinked tetrapeptide (A2pm->D-ala)) (middle of chain) => Three disacharide linked murein units (tetrapeptide crosslinked tetrapeptide (A2pm->D-ala), one uncrosslinked tetrapaptide) (middle of chain)  (periplasm)
   Genes: ABAFGPLL_00566 or ABAFGPLL_01413 or ABAFGPLL_01594 or ABAFGPLL_03459 or ABAFGPLL_01552 or ABAFGPLL_02110 or ABAFGPLL_01901

505. Murein lytic transglycosylase (murein4px4p4p) (periplasm) (__Ecoli_panGEMs__MLTGY4pp)
   Three disacharide linked murein units (tetrapeptide crosslinked tetrapeptide (A2pm->D-ala), one uncrosslinked tetrapaptide) (middle of chain) => N-Acetyl-D-glucosamine(anhydrous)N-Acetylmuramyl-tetrapeptide + Two disacharide linked murein units, tetrapeptide corsslinked tetrapeptide (A2pm->D-ala) (middle of chain)  (periplasm)
   Genes: ABAFGPLL_03889 or ABAFGPLL_00965 or ABAFGPLL_01090 or ABAFGPLL_02634 or ABAFGPLL_00801 or ABAFGPLL_01201 or ABAFGPLL_03673 or ABAFGPLL_02768

506. Murein crosslinking transpeptidase 1B:(A2pm->A2pm) (periplasm) (__Ecoli_panGEMs__MCTP1Bpp)
   Two linked disacharide pentapeptide murein units (uncrosslinked, middle of chain) => D-alanyl-D-alanine zwitterion + Two disacharide linked murein units, pentapeptide corsslinked tripeptide (A2pm->A2pm) (middle of chain)  (periplasm)
   Genes: ABAFGPLL_02086 or ABAFGPLL_02936

507. Murein L,D-carboxypeptidase (murein5px3p) (periplasm) (__Ecoli_panGEMs__MLDCP3App)
   H2O + Two disacharide linked murein units, pentapeptide corsslinked tripeptide (A2pm->A2pm) (middle of chain) => D-alanyl-D-alanine zwitterion + Two disacharide linked murein units, tripeptide crosslinked tripeptide (A2pm->A2pm) (middle of chain)  (periplasm)
   Genes: ABAFGPLL_02936 or ABAFGPLL_01721 or ABAFGPLL_02752 or ABAFGPLL_02086 or ABAFGPLL_03044

508. Murein L,D-endopeptidase (murein3px3p) (periplasm) (__Ecoli_panGEMs__MLDEP1pp)
   H2O + Two disacharide linked murein units, tripeptide crosslinked tripeptide (A2pm->A2pm) (middle of chain) => Two linked disacharide tripeptide murein units (uncrosslinked, middle of chain)  (periplasm)
   Genes: ABAFGPLL_01413

509. Murein L,D-endopeptidase (murein5px3p) (periplasm) (__Ecoli_panGEMs__MLDEP2pp)
   H2O + Two disacharide linked murein units, pentapeptide corsslinked tripeptide (A2pm->A2pm) (middle of chain) => Two linked disacharide pentapeptide and tripeptide murein units (uncrosslinked, middle of chain)  (periplasm)
   Genes: ABAFGPLL_01413

510. Murein D,D-carboxypeptidase (murein5p3p) (periplasm) (__Ecoli_panGEMs__MDDCP5pp)
   H2O + Two linked disacharide pentapeptide and tripeptide murein units (uncrosslinked, middle of chain) => D-alanine + Two linked disacharide tetrapeptide and tripeptide murein units (uncrosslinked, middle of chain)  (periplasm)
   Genes: ABAFGPLL_03226 or ABAFGPLL_00566 or ABAFGPLL_03023 or ABAFGPLL_01714 or ABAFGPLL_01329 or ABAFGPLL_03459

511. DsbC:glutathione thiotransferase (__Ecoli_panGEMs__DSBCGT)
   Protein disulfide isomerase II (oxidized) + 2 glutathionate(1-) => Protein disulfide isomerase II (reduced) + glutathione disulfide(2-)  (periplasm)
   Genes: ABAFGPLL_00873

512. DsbG:glutathione thiotransferase (__Ecoli_panGEMs__DSBGGT)
   Periplasmic disulfide isomerase/thiol-disulphide oxidase (oxidized) + 2 glutathionate(1-) => Periplasmic disulfide isomerase/thiol-disulphide oxidase (reduced) + glutathione disulfide(2-)  (periplasm)
   Genes: ABAFGPLL_03254

513. Phospholipase A2 (phosphatidylethanolamine, n-C14:1) (periplasm) (__Ecoli_panGEMs__PLIPA2E141pp)
   H2O + Phosphatidylethanolamine (ditetradec-7-enoyl, n-C14:1) => 1-Acyl-sn-glycero-3-phosphoethanolamine (n-C14:1) + hydron + myristoleate  (periplasm)
   Genes: ABAFGPLL_04457

514. Lysophospholipase L1 (2-acylglycerophosphoethanolamine, n-C14:1) (periplasm) (__Ecoli_panGEMs__LPLIPAL1E141pp)
   1-Acyl-sn-glycero-3-phosphoethanolamine (n-C14:1) + H2O => glycerophosphatidylethanolamine + hydron + myristoleate  (periplasm)
   Genes: ABAFGPLL_03339

515. Phospholipase A2 (phosphatidylethanolamine, n-C18:1) (periplasm) (__Ecoli_panGEMs__PLIPA2E181pp)
   H2O + Phosphatidylethanolamine (dioctadec-11-enoyl, n-C18:1) => 1-Acyl-sn-glycero-3-phosphoethanolamine (n-C18:1) + hydron + oleate  (periplasm)
   Genes: ABAFGPLL_04457

516. Lysophospholipase L1 (2-acylglycerophosphoethanolamine, n-C18:1) (periplasm) (__Ecoli_panGEMs__LPLIPAL1E181pp)
   1-Acyl-sn-glycero-3-phosphoethanolamine (n-C18:1) + H2O => glycerophosphatidylethanolamine + hydron + oleate  (periplasm)
   Genes: ABAFGPLL_03339

517. Phospholipase A2 (phosphatidylethanolamine, n-C14:0) (periplasm) (__Ecoli_panGEMs__PLIPA2E140pp)
   H2O + Phosphatidylethanolamine (ditetradecanoyl, n-C14:0) => 1-myristoyl-sn-glycero-3-phosphoethanolamine zwitterion + hydron + tetradecanoate  (periplasm)
   Genes: ABAFGPLL_04457

518. Murein D,D-carboxypeptidase (murein5p5p) (periplasm) (__Ecoli_panGEMs__MDDCP3pp)
   H2O + Two linked disacharide pentapeptide murein units (uncrosslinked, middle of chain) => D-alanine + Two linked disacharide pentapeptide and tetrapeptide murein units (uncrosslinked, middle of chain)  (periplasm)
   Genes: ABAFGPLL_03226 or ABAFGPLL_00566 or ABAFGPLL_03023 or ABAFGPLL_01714 or ABAFGPLL_01329 or ABAFGPLL_03459

519. N-Acetyl-D-glucosamine(anhydrous)N-Acetylmuramyl-tetrapeptide beta -1,4-N-acetylglucosaminidase (__Ecoli_panGEMs__AGM4PH)
   N-Acetyl-D-glucosamine(anhydrous)N-Acetylmuramyl-tetrapeptide + H2O => N-acetyl-D-glucosamine + 1,6-anhydrous-N-Acetylmuramyl-tetrapeptide  (cytosol)
   Genes: ABAFGPLL_02758

520. Anhydrous-N-Acetylmuramyl-tetrapeptide L,D-carboxypeptidase (__Ecoli_panGEMs__AM4PCP)
   1,6-anhydrous-N-Acetylmuramyl-tetrapeptide + H2O => D-alanine + 1,6-anhydrous-N-Acetylmuramyl-tripeptide  (cytosol)
   Genes: ABAFGPLL_02635

521. Anhydrous-N-Acetylmuramyl-tetrapeptide amidase (__Ecoli_panGEMs__AM4PA)
   1,6-anhydrous-N-Acetylmuramyl-tetrapeptide + H2O => L-alanine-D-glutamate-meso-2,6-diaminoheptanedioate-D-alanine + 1,6-anhydro-N-acetyl-beta-muramate  (cytosol)
   Genes: ABAFGPLL_03774

522. Murein L,D-carboxypeptidase (murein5p5p) (periplasm) (__Ecoli_panGEMs__MLDCP2App)
   H2O + Two linked disacharide pentapeptide murein units (uncrosslinked, middle of chain) => D-alanyl-D-alanine zwitterion + Two linked disacharide pentapeptide and tripeptide murein units (uncrosslinked, middle of chain)  (periplasm)
   Genes: ABAFGPLL_02752 or ABAFGPLL_02086 or ABAFGPLL_03044 or ABAFGPLL_02936 or ABAFGPLL_01721

523. Phosphatidylglycerol phosphate phosphatase (periplasm, n-C14:0) (__Ecoli_panGEMs__PGPP120pp)
   H2O + Phosphatidylglycerophosphate (didodecanoyl, n-C12:0) => Phosphatidylglycerol (didodecanoyl, n-C12:0) + phosphate  (periplasm)
   Genes: ABAFGPLL_03418 or ABAFGPLL_02543

524. Phosphatidylglycerol phosphate phosphatase (periplasm, n-C18:1) (__Ecoli_panGEMs__PGPP181pp)
   H2O + Phosphatidylglycerophosphate (dioctadec-11-enoyl, n-C18:1) => Phosphatidylglycerol (dioctadec-11-enoyl, n-C18:1) + phosphate  (periplasm)
   Genes: ABAFGPLL_03418 or ABAFGPLL_02543

525. Lysophospholipase L2 (2-acylglycerophosphoglycerol, n-C14:0) (__Ecoli_panGEMs__LPLIPAL2G140)
   2-Acyl-sn-glycero-3-phosphoglycerol (n-C14:0) + H2O => sn-glycero-3-phosphoglycerol(1-) + hydron + tetradecanoate  (cytosol)
   Genes: ABAFGPLL_04453

526. Lysophospholipase L2 (2-acylglycerophosphoglycerol, n-C16:0) (__Ecoli_panGEMs__LPLIPAL2G160)
   2-Acyl-sn-glycero-3-phosphoglycerol (n-C16:0) + H2O => sn-glycero-3-phosphoglycerol(1-) + hydron + hexadecanoate  (cytosol)
   Genes: ABAFGPLL_04453

527. Lysophospholipase L2 (2-acylglycerophosphoglycerol, n-C12:0) (__Ecoli_panGEMs__LPLIPAL2G120)
   2-Acyl-sn-glycero-3-phosphoglycerol (n-C12:0) + H2O => dodecanoate + sn-glycero-3-phosphoglycerol(1-) + hydron  (cytosol)
   Genes: ABAFGPLL_04453

528. Phosphoethanolamine transferase (c-C16:1) (__Ecoli_panGEMs__PETNT161pp)
   (Kdo)2-lipid A(6-) (E. coli) + Phosphatidylethanolamine (dihexadec-9enoyl, n-C16:1) => 1,2-di-palmitoleoyl-2-sn-glycerol + Phosphoethanolamine KDO(2)-lipid (A)  (periplasm)
   Genes: ABAFGPLL_00210

529. Phosphatidylserine syntase (n-C16:0) (__Ecoli_panGEMs__PSSA160)
   CDP-dipalmitoyl-sn-glycerol(2-) + L-serine => cytidine 5'-monophosphate(2-) + hydron + Phosphatidylserine (dihexadecanoyl, n-C16:0)  (cytosol)
   Genes: ABAFGPLL_01174

530. Phosphatidylglycerol phosphate phosphatase (periplasm, n-C16:1) (__Ecoli_panGEMs__PGPP161pp)
   H2O + Phosphatidylglycerophosphate (dihexadec-9-enoyl, n-C16:1) => Phosphatidylglycerol (dihexadec-9-enoyl, n-C16:1) + phosphate  (periplasm)
   Genes: ABAFGPLL_03418 or ABAFGPLL_02543

531. Phospholipase A1 (phosphatidylethanolamine, n-C14:1) (periplasm) (__Ecoli_panGEMs__PLIPA1E141pp)
   H2O + Phosphatidylethanolamine (ditetradec-7-enoyl, n-C14:1) => 2-Acyl-sn-glycero-3-phosphoethanolamine (n-C14:1) + hydron + myristoleate  (periplasm)
   Genes: ABAFGPLL_04457

532. Lysophospholipase L2 (2-acylglycerophosphoethanolamine, n-C12:0) (__Ecoli_panGEMs__LPLIPAL2E120)
   2-Acyl-sn-glycero-3-phosphoethanolamine (n-C12:0) + H2O => dodecanoate + glycerophosphatidylethanolamine + hydron  (cytosol)
   Genes: ABAFGPLL_04453

533. Phospholipase A2 (phosphatidylethanolamine, n-C12:0) (periplasm) (__Ecoli_panGEMs__PLIPA2E120pp)
   H2O + Phosphatidylethanolamine (didodecanoyl, n-C12:0) => PE(12:0/0:0) + dodecanoate + hydron  (periplasm)
   Genes: ABAFGPLL_04457

534. Lysophospholipase L2 (2-acylglycerophosphotidate, n-C12:0) (__Ecoli_panGEMs__LPLIPAL2A120)
   2-dodecanoyl-sn-glycerol 3-phosphate + H2O => dodecanoate + sn-glycerol 3-phosphate(2-) + 2 hydron  (cytosol)
   Genes: ABAFGPLL_04453

535. Phospholipase A2 (phosphatidylethanolamine, n-C16:1) (periplasm) (__Ecoli_panGEMs__PLIPA2E161pp)
   H2O + Phosphatidylethanolamine (dihexadec-9enoyl, n-C16:1) => 1-Acyl-sn-glycero-3-phosphoethanolamine (n-C16:1) + hydron + palmitoleate  (periplasm)
   Genes: ABAFGPLL_04457

536. Lysophospholipase L1 (2-acylglycerophosphoethanolamine, n-C16:1) (periplasm) (__Ecoli_panGEMs__LPLIPAL1E161pp)
   1-Acyl-sn-glycero-3-phosphoethanolamine (n-C16:1) + H2O => glycerophosphatidylethanolamine + hydron + palmitoleate  (periplasm)
   Genes: ABAFGPLL_03339

537. Lysophospholipase L2 (2-acylglycerophosphotidate, n-C14:0) (__Ecoli_panGEMs__LPLIPAL2A140)
   2-tetradecanoyl-sn-glycerol 3-phosphate + H2O => sn-glycerol 3-phosphate(2-) + 2 hydron + tetradecanoate  (cytosol)
   Genes: ABAFGPLL_04453

538. Lysophospholipase L2 (2-acylglycerophosphotidate, n-C16:0) (__Ecoli_panGEMs__LPLIPAL2A160)
   2-hexadecanoyl-sn-glycerol 3-phosphate + H2O => sn-glycerol 3-phosphate(2-) + 2 hydron + hexadecanoate  (cytosol)
   Genes: ABAFGPLL_04453

539. Lysophospholipase L2 (2-acylglycerophosphotidate, n-C16:1) (__Ecoli_panGEMs__LPLIPAL2A161)
   2-hexadec-9-enoyl-sn-glycerol 3-phosphate + H2O => sn-glycerol 3-phosphate(2-) + 2 hydron + palmitoleate  (cytosol)
   Genes: ABAFGPLL_04453

540. Lysophospholipase L2 (2-acylglycerophosphotidate, n-C18:0) (__Ecoli_panGEMs__LPLIPAL2A180)
   2-octadecanoyl-sn-glycerol 3-phosphate + H2O => sn-glycerol 3-phosphate(2-) + 2 hydron + octadecanoate  (cytosol)
   Genes: ABAFGPLL_04453

541. Lysophospholipase L2 (2-acylglycerophosphotidate, n-C18:1) (__Ecoli_panGEMs__LPLIPAL2A181)
   2-octadec-11-enoyl-sn-glycerol 3-phosphate + H2O => sn-glycerol 3-phosphate(2-) + 2 hydron + oleate  (cytosol)
   Genes: ABAFGPLL_04453

542. Cyclic pyranopterin monophosphate synthase (__Ecoli_panGEMs__CPMPS)
   GTP(4-) + H2O => Cyclic pyranopterin monophosphate + diphosphate(3-)  (cytosol)
   Genes: ABAFGPLL_03083 and ABAFGPLL_03085

543. Lipoate-ATP adenylate transferase (__Ecoli_panGEMs__LIPATPT)
   ATP(4-) + (R)-lipoic acid => Lipoyl-AMP + diphosphate(3-)  (cytosol)
   Genes: ABAFGPLL_03895

544. Lipoyl-adenylate protein ligase (__Ecoli_panGEMs__LIPAMPL)
   Lipoyl-AMP => adenosine 5'-monophosphate(2-) + Lipoate (protein bound)  (cytosol)
   Genes: ABAFGPLL_03895

545. 1-O-Methyl-Beta-D-glucuronidase (__Ecoli_panGEMs__METGLCUR)
   H2O + 1-O-methyl-Beta-D-glucuronate => D-glucopyranuronate + methanol  (cytosol)
   Genes: ABAFGPLL_02150

546. Enterochelin Esterase (Fe containing) (__Ecoli_panGEMs__FEENTERES)
   Fe-enterobactin + H2O => 2-3-dihydroxybenzoylserine trimer-Fe-III  (cytosol)
   Genes: ABAFGPLL_03275

547. Fe(III)-(2,3-dihydroxybenzoylserine)3 reductase via NADPH (__Ecoli_panGEMs__FE3DHBZS3R)
   2 2-3-dihydroxybenzoylserine trimer-Fe-III + NADPH(4-) => 2 2-3-dihydroxybenzoylserine trimer + 2 iron(2+) + 3 hydron + NADP(3-)  (cytosol)
   Genes: ABAFGPLL_00679

548. tellurite methyltransferase (TEO2M)
   (S)-S-adenosyl-L-methionine + tellurite => S-adenosyl-L-homocysteine zwitterion + methanetelluronate(1-)  (cytosol)
   Genes: ABAFGPLL_02365

549. Phospho-AI-2 isomerase (__Ecoli_panGEMs__PAI2I)
   (2S)-2-hydroxy-3,4-diketopentyl phosphate(2-) => 3-hydroxy-5-phosphonooxypentane-2,4-dione  (cytosol)
   Genes: ABAFGPLL_02271

550. ?-D-xyloside xylohydrolase (__Ecoli_panGEMs__XYHDL)
   H2O + Isoprimeverose => D-glucopyranose + D-xylopyranose  (cytosol)
   Genes: ABAFGPLL_00090

551. Phosphoethanolamine transferase (c-C16:1) (__Ecoli_panGEMs__PETNT181pp)
   (Kdo)2-lipid A(6-) (E. coli) + Phosphatidylethanolamine (dioctadec-11-enoyl, n-C18:1) => 1,2-di-[(11Z)-octadecenoyl]glycerol + Phosphoethanolamine KDO(2)-lipid (A)  (periplasm)
   Genes: ABAFGPLL_00210

552. Acid phosphatase (FMN) (__Ecoli_panGEMs__ACP1p)
   FMN + H2O => phosphate + riboflavin  (periplasm)
   Genes: ABAFGPLL_03451

553. 2-hydroxycyclohepta-1,4,6-triene-1-carboxyl-CoA thioesterase (__Ecoli_panGEMs__2HPTCOAT)
   2-hydroxycyclohepta-1,4,6-triene-1-carboxyl-CoA + H2O => 2-hydroxycyclohepta-1,4,6-triene-1-carboxylate + coenzyme A(4-)  (cytosol)
   Genes: ABAFGPLL_02388

554. cyclic bis(3'->5')diguanylate 3'-guanylylhydrolase (__Ecoli_panGEMs__R08991)
   Ecoli_panGEMs__C16463 + H2O => pGpG(3-)  (cytosol)
   Genes: ABAFGPLL_01944 and ABAFGPLL_03029 and ABAFGPLL_01551 and ABAFGPLL_01361 and ABAFGPLL_00232 and ABAFGPLL_04200 and ABAFGPLL_03377 and ABAFGPLL_02662

555. S-adenosyl-L-methionine:tRNA 5-(aminomethyl)-2-thiouridylate N-methyltransferase (__Ecoli_panGEMs__R00601)
   Ecoli_panGEMs__C11478 + (S)-S-adenosyl-L-methionine => Ecoli_panGEMs__C04728 + S-adenosyl-L-homocysteine zwitterion  (cytosol)
   Genes: ABAFGPLL_01417

556. 6-carboxy-5,6,7,8-tetrahydropterin ammonia-lyase (__Ecoli_panGEMs__R10002)
   Ecoli_panGEMs__cph4 => 7-carboxylato-7-deazaguanine + Ecoli_panGEMs__nh4  (cytosol)
   Genes: ABAFGPLL_01003

557. acyl-CoA:L-glutamine N-acyltransferase (__Ecoli_panGEMs__R00577)
   Ecoli_panGEMs__acoa + L-glutamine => Ecoli_panGEMs__C02716 + coenzyme A(4-)  (cytosol)
   Genes: ABAFGPLL_00933

558. N4-acetylcytidine amidohydrolase (__Ecoli_panGEMs__R12635)
   Ecoli_panGEMs__C22293 + H2O => acetate + cytidine  (cytosol)
   Genes: ABAFGPLL_00866

559. peptidylproline cis-trans-isomerase (__Ecoli_panGEMs__R04273)
   Ecoli_panGEMs__C03798 => Ecoli_panGEMs__C03633  (cytosol)
   Genes: ABAFGPLL_00421 and ABAFGPLL_00404 and ABAFGPLL_04508 and ABAFGPLL_04048 and ABAFGPLL_03852 and ABAFGPLL_03315

560. ferrocytochrome-c:hydrogen-peroxide oxidoreductase (__Ecoli_panGEMs__CCP)
   2 Ecoli_panGEMs__focytcc553 + Ecoli_panGEMs__h2o2 => 2 Ecoli_panGEMs__ficytc + 2 H2O  (cytosol)
   Genes: ABAFGPLL_00243

561. [Wnt]-O-(9Z)-hexadec-9-enoyl-L-serine acylhydrolase (__Ecoli_panGEMs__R11202)
   Ecoli_panGEMs__C21171 + H2O => Ecoli_panGEMs__C08362 + Ecoli_panGEMs__C21172  (cytosol)
   Genes: ABAFGPLL_04073 and ABAFGPLL_03176

562. dolichyl beta-D-glucosyl-phosphate:alpha-D-Glc-(1->3)-alpha-D-Glc-(1->3)-alpha-D-Man-(1->2)-alpha-D-Man-(1->2)-alpha-D-Man-(1->3)-[alpha-D-Man-(1->2)-alpha-D-Man-(1->3)-[alpha-D-Man-(1->2)-alpha-D-Man-(1->6)]-alpha-D-Man-(1->6)]-beta-D-Man-(1->4)-beta-D-GlcNAc-(1->4)-alpha-D-GlcNAc-diphosphodolichol alpha-1,2-glucosyltransferase (configuration-retaining) (__Ecoli_panGEMs__R06264)
   Ecoli_panGEMs__G10599 + Ecoli_panGEMs__G10618 => Ecoli_panGEMs__G00008 + Ecoli_panGEMs__G10622  (cytosol)
   Genes: ABAFGPLL_03468

563. CDP-diacylglycerol:phosphatidylglycerol diacylglycerolphosphotransferase (CMP-forming) (__Ecoli_panGEMs__R02030)
   Ecoli_panGEMs__cdpdag_cho + Ecoli_panGEMs__pglyc_cho => Ecoli_panGEMs__clpn_cho + cytidine 5'-monophosphate(2-)  (cytosol)
   Genes: ABAFGPLL_02817

564. glutathione gamma-glutamyl cyclotransferase (5-oxo-L-proline producing) (__Ecoli_panGEMs__GGCLUT2)
   glutathionate(1-) => Ecoli_panGEMs__5oxpro + L-cysteinylglycine zwitterion  (cytosol)
   Genes: ABAFGPLL_02454 and ABAFGPLL_02605

565. 2-O-(alpha-D-mannosyl)-3-phosphoglycerate phosphohydrolase (__Ecoli_panGEMs__R05790)
   Ecoli_panGEMs__C11516 + H2O => Ecoli_panGEMs__manglyc + phosphate  (cytosol)
   Genes: ABAFGPLL_01754

566. Ferrichrome Fe(III)-loading reaction (spontaneous) (__Ecoli_panGEMs__FECRMexs)
   iron(3+) + Ferrichrome minus Fe(III) => Ferrichrome  (extracellular space)
   Genes: none (spontaneous)

567. Aerobactin Fe-loading reaction (spontaneous) (__Ecoli_panGEMs__ARBTNexs)
   aerobactinate(3-) + iron(3+) => Aerobactin  (extracellular space)
   Genes: none (spontaneous)

568. Ferroxamine Fe3-loading reaction (spontaneous) (__Ecoli_panGEMs__FEOXAMexs)
   iron(3+) + Ferroxamine minus Fe(3) => Generic ferrioxamine-Fe-III  (extracellular space)
   Genes: none (spontaneous)

569. Enterobactin Fe(III) binding (spontaneous) (__Ecoli_panGEMs__FEENTERexs)
   enterobactin + iron(3+) => Fe-enterobactin  (extracellular space)
   Genes: none (spontaneous)

570. Fe(III) hydroxamate Fe-loading reaction (spontaneaous) (__Ecoli_panGEMs__FE3HOXexs)
   iron(3+) + Fe(III)hydoxamate, unloaded => Fe(III)hydroxamate  (extracellular space)
   Genes: none (spontaneous)

571. Coprogen Fe-loading reaction (spontaneaous) (__Ecoli_panGEMs__CPGNexs)
   Coprogen unloaded (no Fe(III)) + iron(3+) => Coprogen  (extracellular space)
   Genes: none (spontaneous)

572. Dicitrate Fe(III) binding (spontaneous) (__Ecoli_panGEMs__FE3DCITexs)
   2 citrate(3-) + iron(3+) => Fe(III)dicitrate  (extracellular space)
   Genes: none (spontaneous)

573. O16 antigen polymerase (periplasm) (__Ecoli_panGEMs__O16AP1pp)
   2 O16 antigen undecaprenyl diphosphate => hydron + (O16 antigen)x2 undecaprenyl diphosphate + ditrans,polycis-undecaprenyl diphosphate(3-)  (periplasm)
   Genes: GAP

574. O16 antigen polymerase (periplasm) (__Ecoli_panGEMs__O16AP2pp)
   (O16 antigen)x2 undecaprenyl diphosphate + O16 antigen undecaprenyl diphosphate => hydron + (O16 antigen)x3 undecaprenyl diphosphate + ditrans,polycis-undecaprenyl diphosphate(3-)  (periplasm)
   Genes: GAP

575. O16 antigen polymerase (periplasm) (__Ecoli_panGEMs__O16AP3pp)
   (O16 antigen)x3 undecaprenyl diphosphate + O16 antigen undecaprenyl diphosphate => hydron + (O16 antigen)x4 undecaprenyl diphosphate + ditrans,polycis-undecaprenyl diphosphate(3-)  (periplasm)
   Genes: GAP

576. O16 anitgen (x4) ligase (periplasm) (__Ecoli_panGEMs__O16A4Lpp)
   Core oligosaccharide lipid A + (O16 antigen)x4 undecaprenyl diphosphate => hydron + (O16 antigen)x4 core oligosaccharide lipid A + ditrans,polycis-undecaprenyl diphosphate(3-)  (periplasm)
   Genes: GAP

577. aconitase (half-reaction A, Citrate hydro-lyase) (ACONTa_1)
   citrate(3-) <=> cis-aconitate(3-) + H2O  (cytosol)
   Genes: ABAFGPLL_03766 or ABAFGPLL_02545

578. Fe-enterobactin reduction via nadph (__Ecoli_panGEMs__FEENTERR4)
   2 Fe-enterobactin + NADPH(4-) => 2 enterobactin + 2 iron(2+) + hydron + NADP(3-)  (cytosol)
   Genes: ABAFGPLL_00679

579. Ferric-dicitrate reductase via nadph (__Ecoli_panGEMs__FE3DCITR5)
   2 Fe(III)dicitrate + NADPH(4-) => 4 citrate(3-) + 2 iron(2+) + hydron + NADP(3-)  (cytosol)
   Genes: ABAFGPLL_00679